alpha-Linolenic acid metabolism - Bradyrhizobium sp. SK17
KEGG pathway brk00592
Organism: Bradyrhizobium sp. SK17 (Prokaryotes > Bacteria > Alphaproteobacteria > Bradyrhizobium)
Genes are placed on KEGG's reference pathway by orthology. The organism may not use every step.
Class: Metabolism > Lipid metabolism

## Reactions
* 3-Oxo-OPC8-CoA => OPC6-CoA. OPC6-CoA + Acetyl-CoA <=> CoA + 3-Oxo-OPC8-CoA (R07891, EC 2.3.1.16). Catalysed by acetyl-CoA acyltransferase: CWS35_02870, CWS35_03180, CWS35_12620, CWS35_35910, CWS35_38495.
* 3-Oxo-OPC6-CoA => OPC4-CoA. OPC4-CoA + Acetyl-CoA <=> CoA + 3-Oxo-OPC6-CoA (R07895, EC 2.3.1.16). Catalysed by acetyl-CoA acyltransferase: CWS35_02870, CWS35_03180, CWS35_12620, CWS35_35910, CWS35_38495.
* 3-Oxo-OPC4-CoA => (+)-7-Isojasmonic acid CoA. (+)-7-Isojasmonic acid CoA + Acetyl-CoA <=> CoA + 3-Oxo-OPC4-CoA (R07899, EC 2.3.1.16). Catalysed by acetyl-CoA acyltransferase: CWS35_02870, CWS35_03180, CWS35_12620, CWS35_35910, CWS35_38495.
